Phenylpropanoid biosynthesis in Pseudomonas aeruginosa PACS2
Subsystem of AGORA2 Pseudomonas aeruginosa PACS2, a genome-scale metabolic model of Pseudomonas aeruginosa PACS2, version 2.01. It holds 4 reactions and 2 genes.
Reactions are grouped by the subsystem they have in other AGORA2 strains.

reaction | equation | compartment | EC | gene rule | PMID
Coniferyl aldehyde:NADP oxidoreductase | Coniferaldehyde + H2O + NADP+ <=> Ferulate + 2 H+ + NADPH | cytoplasm | - | A0K_RS03580 or WP_003095001.1 | -
Coniferyl aldehyde:NAD oxidoreductase | Coniferaldehyde + H2O + NAD+ <=> Ferulate + 2 H+ + NADH | cytoplasm | - | WP_003095001.1 or A0K_RS03580 | -
sinapoyl aldehyde:NADP oxidoreductase | H2O + NADP+ + Sinapaldehyde <=> 2 H+ + NADPH + Sinapate | cytoplasm | - | WP_003095001.1 or A0K_RS03580 | -
sinapoyl aldehyde:NAD oxidoreductase | H2O + NAD+ + Sinapaldehyde <=> 2 H+ + NADH + Sinapate | cytoplasm | - | WP_003095001.1 or A0K_RS03580 | -

Genes: A0K_RS03580, WP_003095001.1